Pathway: Nicotinate and nicotinamide metabolism - Enterobacter hormaechei CAV1176
KEGG pathway ehm00760
Organism: Enterobacter hormaechei CAV1176 (Prokaryotes > Bacteria > Enterobacteria > Enterobacter)
Projected from a reference pathway through KEGG orthologs, so not all of it need apply to this organism.
Class: Metabolism > Metabolism of cofactors and vitamins

[NAD biosynthesis, aspartate => quinolinate => NAD (module M00115, complete in this genome)]
Step 1: L-Aspartate => Iminoaspartate. L-Aspartate + Oxygen <=> Iminoaspartate + Hydrogen peroxide (R00481, EC 1.4.3.16). Catalysed by L-aspartate oxidase: AB284_08810. Alternatively: L-Aspartate + NAD+ <=> Iminoaspartate + NADH + H+ (R07410, EC 1.4.1.21). Catalysed by aspartate dehydrogenase: AB284_07145. Alternatively: L-Aspartate + NADP+ <=> Iminoaspartate + NADPH + H+ (R07407, EC 1.4.1.21). Catalysed by aspartate dehydrogenase: AB284_07145.
Step 2: Iminoaspartate => Quinolinate. Quinolinate + 2 H2O + Orthophosphate <=> Iminoaspartate + Glycerone phosphate (R04292, EC 2.5.1.72). Catalysed by quinolinate synthase: AB284_18490.
Step 3: Quinolinate => Nicotinate D-ribonucleotide. Nicotinate D-ribonucleotide + Diphosphate + CO2 <=> Quinolinate + 5-Phospho-alpha-D-ribose 1-diphosphate (R03348, EC 2.4.2.19). Catalysed by nicotinate-nucleotide pyrophosphorylase (carboxylating): AB284_21215.
Step 4: Nicotinate D-ribonucleotide <=> Deamino-NAD+. ATP + Nicotinate D-ribonucleotide <=> Diphosphate + Deamino-NAD+ (R03005, EC 2.7.7.1, 2.7.7.18). Catalysed by nicotinate-nucleotide adenylyltransferase: AB284_18900; HTH-type transcriptional regulator, transcriptional repressor of NAD biosynthesis genes: AB284_21740.
Step 5: Deamino-NAD+ => NAD+. ATP + Deamino-NAD+ + Ammonia <=> AMP + Diphosphate + NAD+ (R00189, EC 6.3.1.5). Catalysed by NAD+ synthase: nadE (AB284_15985).

[Further reactions]
Succinate semialdehyde => Succinate. Succinate semialdehyde + NAD+ + H2O <=> Succinate + NADH + H+ (R00713, EC 1.2.1.16, 1.2.1.24). Catalysed by succinate-semialdehyde dehydrogenase / glutarate-semialdehyde dehydrogenase: gabD (AB284_05125), AB284_22035; succinate-semialdehyde dehydrogenase: AB284_14270.
Succinate semialdehyde => Succinate. Succinate semialdehyde + NADP+ + H2O <=> Succinate + NADPH + H+ (R00714, EC 1.2.1.16, 1.2.1.79). Catalysed by succinate-semialdehyde dehydrogenase / glutarate-semialdehyde dehydrogenase: gabD, AB284_22035; succinate-semialdehyde dehydrogenase: AB284_14270.
Nicotinate D-ribonucleotide <=> Nicotinate. Nicotinate D-ribonucleotide + Diphosphate + ADP + Orthophosphate <=> Nicotinate + 5-Phospho-alpha-D-ribose 1-diphosphate + ATP + H2O + H+ (R01724, EC 6.3.4.21). Catalysed by nicotinate phosphoribosyltransferase: AB284_17380.
Nicotinate D-ribonucleotide => Nicotinate D-ribonucleoside. Nicotinate D-ribonucleotide + H2O <=> Nicotinate D-ribonucleoside + Orthophosphate (R03346, EC 3.1.3.5). Catalysed by 5'-nucleotidase: AB284_18775; 5'/3'-nucleotidase: surE (AB284_07965); 5'-nucleotidase / UDP-sugar diphosphatase: ushA (AB284_19705).
Nicotinate D-ribonucleoside <=> Nicotinate. Nicotinate D-ribonucleoside + Orthophosphate <=> Nicotinate + alpha-D-Ribose 1-phosphate + H+ (R02295, EC 2.4.2.1). Catalysed by purine-nucleoside phosphorylase: deoD (AB284_21765).
Deamino-NAD+ => Nicotinate D-ribonucleotide. Deamino-NAD+ + H2O <=> AMP + Nicotinate D-ribonucleotide (R03004, EC 3.6.1.22, 3.6.1.9). Catalysed by NAD+ diphosphatase: nudC (AB284_24075); nucleoside triphosphate diphosphatase: mazG (AB284_07845).
Nicotinamide => Nicotinate. Nicotinamide + H2O <=> Nicotinate + Ammonia (R01268, EC 3.5.1.19). Catalysed by nicotinamidase/pyrazinamidase: AB284_16110.
NAD+ => Nicotinamide D-ribonucleotide. NAD+ + H2O <=> AMP + Nicotinamide D-ribonucleotide (R00103, EC 3.6.1.22, 3.6.1.9). Catalysed by NAD+ diphosphatase: nudC; nucleoside triphosphate diphosphatase: mazG.
Nicotinamide D-ribonucleotide <=> NAD+. ATP + Nicotinamide D-ribonucleotide <=> Diphosphate + NAD+ (R00137, EC 2.7.7.1, 2.7.7.18). Catalysed by nicotinate-nucleotide adenylyltransferase: AB284_18900; HTH-type transcriptional regulator, transcriptional repressor of NAD biosynthesis genes: AB284_21740.
NAD+ => NADP+. ATP + NAD+ <=> ADP + NADP+ (R00104, EC 2.7.1.23). Catalysed by NAD+ kinase: ppnK (AB284_08605).
NAD+ <=> NADP+. NADPH + NAD+ <=> NADP+ + NADH (R00112, EC 1.6.1.1). Catalysed by NAD(P) transhydrogenase: AB284_04910.
NAD+ => Nicotinamide. NAD+ + Histone N6-acetyl-L-lysine + H2O <=> Nicotinamide + Histone-L-lysine + O-Acetyl-ADP-ribose + H+ (R10633, EC 2.3.1.286). Catalysed by NAD-dependent protein deacetylase/lipoamidase: AB284_16585.
NAD+ => Nicotinamide. NAD+ + Protein N6-acetyl-L-lysine + H2O <=> Nicotinamide + Protein lysine + O-Acetyl-ADP-ribose + H+ (R10634, EC 2.3.1.286). Catalysed by NAD-dependent protein deacetylase/lipoamidase: AB284_16585.
NAD+ <=> NADP+. NADPH + NAD+ + H+ <=> NADP+ + NADH + H+ (R13176, EC 7.1.1.1). Catalysed by proton-translocating NAD(P)+ transhydrogenase subunit alpha: pntA (AB284_15225); proton-translocating NAD(P)+ transhydrogenase subunit beta: pntB (AB284_15220).
Nicotinamide D-ribonucleotide => Nicotinate D-ribonucleotide. Nicotinamide D-ribonucleotide + H2O <=> Nicotinate D-ribonucleotide + Ammonia (R02322, EC 3.5.1.42). Catalysed by nicotinamide-nucleotide amidase: AB284_08210.
Nicotinamide D-ribonucleotide => Nicotinamide-beta-riboside. Nicotinamide D-ribonucleotide + H2O <=> Nicotinamide-beta-riboside + Orthophosphate (R02323, EC 3.1.3.5). Catalysed by 5'-nucleotidase: AB284_18775; 5'/3'-nucleotidase: surE; 5'-nucleotidase / UDP-sugar diphosphatase: ushA.
Nicotinamide-beta-riboside <=> Nicotinamide. Nicotinamide-beta-riboside + Orthophosphate <=> Nicotinamide + alpha-D-Ribose 1-phosphate (R02294, EC 2.4.2.1). Catalysed by purine-nucleoside phosphorylase: deoD.
Nicotinamide-beta-riboside => Nicotinamide D-ribonucleotide. ATP + Nicotinamide-beta-riboside <=> ADP + Nicotinamide D-ribonucleotide (R02324, EC 2.7.1.22). Catalysed by HTH-type transcriptional regulator, transcriptional repressor of NAD biosynthesis genes: AB284_21740.

[Modules complete in this genome]
NAD biosynthesis, aspartate => quinolinate => NAD (M00115)
